Pathway: Carbon metabolism - Thermococcus celer
KEGG pathway tce01200
Organism: Thermococcus celer (Prokaryotes > Archaea > Methanobacteriota > Thermococcus)
Derived from the reference map by orthology, which does not show that the pathway is active here.
Only part of this genome's gene assignments is listed here.
Class: Pathway map

## Glycolysis (Embden-Meyerhof pathway), glucose => pyruvate (module M00001, complete in this genome)
Step 1: alpha-D-Glucose => alpha-D-Glucose 6-phosphate. alpha-D-Glucose + ADP <=> alpha-D-Glucose 6-phosphate + AMP (R09085, EC 2.7.1.147). Catalysed by ADP-dependent phosphofructokinase/glucokinase: A3L02_00520, A3L02_03710.
Step 2: alpha-D-Glucose 6-phosphate <=> D-Fructose 6-phosphate (R13199, EC 5.3.1.9). Catalysed by glucose-6-phosphate isomerase, archaeal: A3L02_00515.
Step 3: D-Fructose 6-phosphate => D-Fructose 1,6-bisphosphate. ADP + D-Fructose 6-phosphate <=> AMP + D-Fructose 1,6-bisphosphate (R05805, EC 2.7.1.146). Catalysed by ADP-dependent phosphofructokinase/glucokinase: A3L02_00520, A3L02_03710.
Step 4: D-Fructose 1,6-bisphosphate <=> Glycerone phosphate + D-Glyceraldehyde 3-phosphate (R01068, EC 4.1.2.13). Catalysed by fructose 1,6-bisphosphate aldolase/phosphatase: A3L02_06470; fructose-bisphosphate aldolase, class I: A3L02_03020.
Step 5: Glycerone phosphate <=> D-Glyceraldehyde 3-phosphate. D-Glyceraldehyde 3-phosphate <=> Glycerone phosphate (R01015, EC 5.3.1.1). Catalysed by triosephosphate isomerase (TIM): A3L02_07465.
Step 6: D-Glyceraldehyde 3-phosphate <=> 3-Phospho-D-glyceroyl phosphate. D-Glyceraldehyde 3-phosphate + Orthophosphate + NAD+ <=> 3-Phospho-D-glyceroyl phosphate + NADH + H+ (R01061, EC 1.2.1.59). Catalysed by glyceraldehyde-3-phosphate dehydrogenase (NAD(P)+) (phosphorylating): A3L02_04215. Alternatively: D-Glyceraldehyde 3-phosphate + Orthophosphate + NADP+ <=> 3-Phospho-D-glyceroyl phosphate + NADPH + H+ (R01063, EC 1.2.1.59). Catalysed by glyceraldehyde-3-phosphate dehydrogenase (NAD(P)+) (phosphorylating): A3L02_04215.
Step 7: 3-Phospho-D-glyceroyl phosphate <=> 3-Phospho-D-glycerate. ATP + 3-Phospho-D-glycerate <=> ADP + 3-Phospho-D-glyceroyl phosphate (R01512, EC 2.7.2.3). Catalysed by phosphoglycerate kinase: A3L02_03605.
  Alternative to steps 6-7: D-Glyceraldehyde 3-phosphate => 3-Phospho-D-glycerate. D-Glyceraldehyde 3-phosphate + H2O + 2 Oxidized ferredoxin <=> 3-Phospho-D-glycerate + 2 H+ + 2 Reduced ferredoxin (R07159, EC 1.2.7.6). Catalysed by glyceraldehyde-3-phosphate dehydrogenase (ferredoxin): A3L02_06445.
Step 8: 3-Phospho-D-glycerate <=> 2-Phospho-D-glycerate. 2-Phospho-D-glycerate <=> 3-Phospho-D-glycerate (R01518, EC 5.4.2.11, 5.4.2.12). Catalysed by 2,3-bisphosphoglycerate-dependent phosphoglycerate mutase: A3L02_04545; 2,3-bisphosphoglycerate-independent phosphoglycerate mutase: A3L02_09160.
Step 9: 2-Phospho-D-glycerate <=> Phosphoenolpyruvate. 2-Phospho-D-glycerate <=> Phosphoenolpyruvate + H2O (R00658, EC 4.2.1.11). Catalysed by enolase 1/2/3: A3L02_00675, eno (A3L02_07885).
Step 10: Phosphoenolpyruvate => Pyruvate. ATP + Pyruvate <=> ADP + Phosphoenolpyruvate (R00200, EC 2.7.1.40). Catalysed by pyruvate kinase: A3L02_05135.

## Pentose phosphate pathway, archaea, fructose-6P => ribose-5P (module M00580, complete in this genome)
Step 1: D-Fructose 6-phosphate <=> D-arabino-Hex-3-ulose 6-phosphate. D-arabino-Hex-3-ulose 6-phosphate <=> D-Fructose 6-phosphate (R05339, EC 5.3.1.27). Catalysed by 3-hexulose-6-phosphate synthase / 6-phospho-3-hexuloisomerase: A3L02_00185.
Step 2: D-arabino-Hex-3-ulose 6-phosphate <=> D-Ribulose 5-phosphate. D-Ribulose 5-phosphate + Formaldehyde <=> D-arabino-Hex-3-ulose 6-phosphate (R05338, EC 4.1.2.43). Catalysed by 3-hexulose-6-phosphate synthase / 6-phospho-3-hexuloisomerase: A3L02_00185.
Step 3: D-Ribulose 5-phosphate <=> D-Ribose 5-phosphate. D-Ribose 5-phosphate <=> D-Ribulose 5-phosphate (R01056, EC 5.3.1.6). Catalysed by ribose 5-phosphate isomerase A: A3L02_09915.

## Reductive pentose phosphate cycle (Calvin cycle) (module M00165, partly present)
Step 1: CO2 + D-Ribulose 1,5-bisphosphate => 3-Phospho-D-glycerate. D-Ribulose 1,5-bisphosphate + CO2 + H2O <=> 2 3-Phospho-D-glycerate (R00024, EC 4.1.1.39). Catalysed by ribulose-bisphosphate carboxylase large chain: A3L02_05630.
Step 2: 3-Phospho-D-glycerate <=> 3-Phospho-D-glyceroyl phosphate. Reaction R01512 (A3L02_03605), as in step 7 of module M00001.
Step 3: 3-Phospho-D-glyceroyl phosphate <=> D-Glyceraldehyde 3-phosphate. Reaction R01061 (A3L02_04215), as in step 6 of module M00001. Alternatively: Reaction R01063 (A3L02_04215), as in step 6 of module M00001.
Step 4: D-Glyceraldehyde 3-phosphate <=> Glycerone phosphate. Reaction R01015 (A3L02_07465), as in step 5 of module M00001.
Step 5: D-Glyceraldehyde 3-phosphate + Glycerone phosphate <=> D-Fructose 1,6-bisphosphate. Reaction R01068 (A3L02_06470, A3L02_03020), as in step 4 of module M00001.
Step 6: D-Fructose 1,6-bisphosphate => D-Fructose 6-phosphate. D-Fructose 1,6-bisphosphate + H2O <=> D-Fructose 6-phosphate + Orthophosphate (R00762, EC 3.1.3.11). Catalysed by fructose 1,6-bisphosphate aldolase/phosphatase: A3L02_06470.
Step 7: D-Fructose 6-phosphate + D-Glyceraldehyde 3-phosphate <=> D-Erythrose 4-phosphate + D-Xylulose 5-phosphate (R01067, EC 2.2.1.1). Catalysed by transketolase: A3L02_04695, A3L02_04700.
Step 8: D-Erythrose 4-phosphate + Glycerone phosphate => Sedoheptulose 1,7-bisphosphate. Sedoheptulose 1,7-bisphosphate <=> Glycerone phosphate + D-Erythrose 4-phosphate (R01829, EC 4.1.2.13). Catalysed by fructose-bisphosphate aldolase, class I: A3L02_03020.
Step 9: From the product of step 7: D-Erythrose 4-phosphate + D-Fructose 6-phosphate <=> Sedoheptulose 7-phosphate + D-Glyceraldehyde 3-phosphate. Reaction R08575.
Step 10: From the product of step 8: Sedoheptulose 1,7-bisphosphate => Sedoheptulose 7-phosphate. Reaction R01845.
Step 11: Sedoheptulose 7-phosphate + D-Glyceraldehyde 3-phosphate <=> D-Ribose 5-phosphate + D-Xylulose 5-phosphate (R01641, EC 2.2.1.1). Catalysed by transketolase: A3L02_04695, A3L02_04700.
Step 12: D-Ribose 5-phosphate <=> D-Ribulose 5-phosphate. Reaction R01056 (A3L02_09915), as in step 3 of module M00580.
Step 13: From the product of step 11: D-Xylulose 5-phosphate <=> D-Ribulose 5-phosphate. Reaction R01529.
Step 14: D-Ribulose 5-phosphate => D-Ribulose 1,5-bisphosphate. Reaction R01523.

## Glycine cleavage system (module M00621, partly present)
Step 1: Glycine + Lipoylprotein <=> [Protein]-S8-aminomethyldihydrolipoyllysine + CO2 (R03425, EC 1.4.4.2). Catalysed by glycine cleavage system P protein (glycine dehydrogenase) subunit 1: A3L02_09760; glycine cleavage system P protein (glycine dehydrogenase) subunit 2: A3L02_09765.
Step 2: [Protein]-S8-aminomethyldihydrolipoyllysine + Tetrahydrofolate <=> Dihydrolipoylprotein + 5,10-Methylenetetrahydrofolate + Ammonia (R04125, EC 2.1.2.10). Catalysed by glycine cleavage system T protein (aminomethyltransferase): A3L02_06725.
Step 3: Dihydrolipoylprotein => Lipoylprotein. Reaction R03815.
Step 4: From the substrate of step 2: Glycine + Tetrahydrofolate => Ammonia + 5,10-Methylenetetrahydrofolate. Glycine + Tetrahydrofolate + NAD+ <=> 5,10-Methylenetetrahydrofolate + Ammonia + CO2 + NADH + H+ (R01221, EC 1.4.1.27). Catalysed by glycine cleavage system P protein (glycine dehydrogenase) subunit 1: A3L02_09760; glycine cleavage system P protein (glycine dehydrogenase) subunit 2: A3L02_09765; glycine cleavage system T protein (aminomethyltransferase): A3L02_06725; glycine cleavage system H protein: A3L02_04825.

## Serine biosynthesis, glycerate-3P => serine (module M00020, partly present)
Step 1: 3-Phospho-D-glycerate => 3-Phosphonooxypyruvate. 3-Phospho-D-glycerate + NAD+ <=> 3-Phosphonooxypyruvate + NADH + H+ (R01513, EC 1.1.1.95). Catalysed by D-3-phosphoglycerate dehydrogenase / 2-oxoglutarate reductase: A3L02_06870.
Step 2: 3-Phosphonooxypyruvate => O-Phospho-L-serine. Reaction R04173.
Step 3: O-Phospho-L-serine => L-Serine. O-Phospho-L-serine + H2O <=> L-Serine + Orthophosphate (R00582, EC 3.1.3.3). Catalysed by phosphoserine phosphatase: A3L02_08825.

## Propanoyl-CoA metabolism, propanoyl-CoA => succinyl-CoA (module M00741, partly present)
Step 1: Propanoyl-CoA => (S)-Methylmalonyl-CoA. Reaction R01859.
Step 2: (S)-Methylmalonyl-CoA => (R)-Methylmalonyl-CoA. (R)-Methylmalonyl-CoA <=> (S)-Methylmalonyl-CoA (R02765, EC 5.1.99.1). Catalysed by methylmalonyl-CoA/ethylmalonyl-CoA epimerase: A3L02_05115.
Step 3: (R)-Methylmalonyl-CoA <=> Succinyl-CoA (R00833, EC 5.4.99.2). Catalysed by methylmalonyl-CoA mutase, N-terminal domain: A3L02_08660; methylmalonyl-CoA mutase, C-terminal domain: A3L02_05125.

## Further reactions
  Acetoacetyl-CoA <=> Acetyl-CoA. 2 Acetyl-CoA <=> CoA + Acetoacetyl-CoA (R00238, EC 2.3.1.9). Catalysed by acetyl-CoA C-acetyltransferase: A3L02_04570.
  Acetyl-CoA <=> Pyruvate. 2 Reduced ferredoxin + Acetyl-CoA + CO2 + 2 H+ <=> 2 Oxidized ferredoxin + Pyruvate + CoA (R01196, EC 1.2.7.1, 1.2.7.11). Catalysed by pyruvate ferredoxin oxidoreductase alpha subunit: porA (A3L02_06790); pyruvate ferredoxin oxidoreductase beta subunit: A3L02_06785; pyruvate ferredoxin oxidoreductase delta subunit: porD (A3L02_06795); 2-oxoglutarate/2-oxoacid ferredoxin oxidoreductase subunit alpha: A3L02_02090, A3L02_02105, A3L02_02795; 2-oxoglutarate/2-oxoacid ferredoxin oxidoreductase subunit beta: A3L02_02095, A3L02_02110, A3L02_02800; 2-oxoisovalerate/pyruvate ferredoxin oxidoreductase gamma subunit: A3L02_06815.
  Pyruvate => Phosphoenolpyruvate. ATP + Pyruvate + H2O <=> AMP + Phosphoenolpyruvate + Orthophosphate (R00199, EC 2.7.9.2). Catalysed by pyruvate, water dikinase: A3L02_00345.
  (2S)-Ethylmalonyl-CoA <=> (2R)-Ethylmalonyl-CoA (R09979, EC 5.1.99.1). Catalysed by methylmalonyl-CoA/ethylmalonyl-CoA epimerase: A3L02_05115.
  Pyruvate => Oxaloacetate. ATP + Pyruvate + HCO3- <=> ADP + Orthophosphate + Oxaloacetate (R00344, EC 6.4.1.1). Catalysed by pyruvate carboxylase subunit B: A3L02_03025.
  Succinyl-CoA <=> 2-Oxoglutarate. 2 Reduced ferredoxin + Succinyl-CoA + CO2 + 2 H+ <=> 2 Oxidized ferredoxin + 2-Oxoglutarate + CoA (R01197, EC 1.2.7.11, 1.2.7.3). Catalysed by 2-oxoglutarate/2-oxoacid ferredoxin oxidoreductase subunit alpha: A3L02_02090, A3L02_02105, A3L02_02795; 2-oxoglutarate/2-oxoacid ferredoxin oxidoreductase subunit beta: A3L02_02095, A3L02_02110, A3L02_02800; 2-oxoglutarate ferredoxin oxidoreductase subunit delta: A3L02_02085; 2-oxoglutarate ferredoxin oxidoreductase subunit gamma: A3L02_02100, A3L02_02115.
  D-Ribulose 1,5-bisphosphate => 2-Phosphoglycolate + 3-Phospho-D-glycerate. D-Ribulose 1,5-bisphosphate + Oxygen <=> 3-Phospho-D-glycerate + 2-Phosphoglycolate (R03140, EC 4.1.1.39). Catalysed by ribulose-bisphosphate carboxylase large chain: A3L02_05630.
  Glycine => L-Serine. 5,10-Methylenetetrahydrofolate + Glycine + H2O <=> Tetrahydrofolate + L-Serine (R00945, EC 2.1.2.1). Catalysed by glycine hydroxymethyltransferase: A3L02_05310.
  D-Glycerate => 2-Phospho-D-glycerate. D-Glycerate + ATP <=> 2-Phospho-D-glycerate + ADP (R08572, EC 2.7.1.165). Catalysed by glycerate 2-kinase: A3L02_05535.
  Coenzyme M 7-mercaptoheptanoylthreonine-phosphate heterodisulfide => Coenzyme B + Coenzyme M. Coenzyme B + Coenzyme M + 2 Reduced ferredoxin + 2 CO2 + 2 H+ <=> Coenzyme M 7-mercaptoheptanoylthreonine-phosphate heterodisulfide + 2 Oxidized ferredoxin + 2 Formate (R11944, EC 1.8.98.6). Catalysed by formate dehydrogenase (coenzyme F420) alpha subunit: A3L02_01395.
  D-Ribose 5-phosphate <=> 5-Phospho-alpha-D-ribose 1-diphosphate. ATP + D-Ribose 5-phosphate <=> AMP + 5-Phospho-alpha-D-ribose 1-diphosphate (R01049, EC 2.7.6.1). Catalysed by ribose-phosphate pyrophosphokinase: A3L02_05880.
  2-Oxoglutarate <=> L-Glutamate. L-Glutamate + NADP+ + H2O <=> 2-Oxoglutarate + Ammonia + NADPH + H+ (R00248, EC 1.4.1.3). Catalysed by glutamate dehydrogenase (NAD(P)+): A3L02_09950.
  D-Glyceraldehyde => D-Glycerate. D-Glyceraldehyde + H2O + Oxidized ferredoxin <=> D-Glycerate + H+ + Reduced ferredoxin (R08571, EC 1.2.7.5). Catalysed by aldehyde:ferredoxin oxidoreductase: A3L02_00390, A3L02_02725, A3L02_08305, A3L02_09150.
  D-Glyceraldehyde 3-phosphate => 3-Phospho-D-glycerate. D-Glyceraldehyde 3-phosphate + NADP+ + H2O <=> 3-Phospho-D-glycerate + NADPH + H+ (R01058, EC 1.2.1.90). Catalysed by glyceraldehyde-3-phosphate dehydrogenase [NAD(P)+]: A3L02_05455.
  D-Glyceraldehyde 3-phosphate => 3-Phospho-D-glycerate. D-Glyceraldehyde 3-phosphate + NAD+ + H2O <=> 3-Phospho-D-glycerate + NADH + H+ (R10860, EC 1.2.1.90). Catalysed by glyceraldehyde-3-phosphate dehydrogenase [NAD(P)+]: A3L02_05455.
  alpha-D-Glucose 6-phosphate <=> beta-D-Fructose 6-phosphate (R02740, EC 5.3.1.9). Catalysed by glucose-6-phosphate isomerase, archaeal: A3L02_00515.
  Ammonia => Carbamoyl phosphate. ATP + Ammonia + HCO3- <=> ADP + Carbamoyl phosphate + H2O (R00150, EC 2.7.2.2). Catalysed by carbamate kinase: A3L02_06435.
  Formate => CO2. Formate + Coenzyme F420 <=> CO2 + Reduced coenzyme F420 (R10797, EC 1.17.98.3). Catalysed by formate dehydrogenase (coenzyme F420) alpha subunit: A3L02_01395.

## Modules complete in this genome
  Glycolysis, core module involving three-carbon compounds (M00002)
  PRPP biosynthesis, ribose-5P => PRPP (M00005)
  Glycolysis (Embden-Meyerhof pathway), glucose => pyruvate (M00001)
  Pentose phosphate pathway, archaea, fructose-6P => ribose-5P (M00580)
  Pyruvate oxidation, pyruvate => acetyl-CoA (M00307)
